cholesterol degradation to androstenedione II (cholesterol dehydrogenase) in an organism or community that the file does not name
Subsystem of Mada85 (Talon-Jost/SynCom), a genome-scale metabolic model of an organism or community that the file does not name. It holds 59 reactions and 6 genes.

1. Succinyl-CoA:acetyl-CoA C-acyltransferase (rxn00598_c0), EC 2.3.1.9, 2.3.1.16
   CoA + 3-Oxoadipyl-CoA → Acetyl-CoA + Succinyl-CoA  (cytosol)
   Genes: gnl_DSMZ_unitig_0_quiver_consensus_1499749_1501008 or gnl_DSMZ_unitig_0_quiver_consensus_2292460_2293506

2. acetyl-CoA:propanoyl-CoA 2-C-acetyltransferase (rxn00676_c0), EC 2.3.1.9, 2.3.1.16
   Acetyl-CoA + Propionyl-CoA ⇌ CoA + 2-Methylacetoacetyl-CoA  (cytosol)
   Genes: gnl_DSMZ_unitig_0_quiver_consensus_1499749_1501008 or gnl_DSMZ_unitig_0_quiver_consensus_2292460_2293506

3. butanoyl-CoA:acetyl-CoA C-butanoyltransferase (rxn00874_c0), EC 2.3.1.9, 2.3.1.16
   Acetyl-CoA + Butyryl-CoA ⇌ CoA + 3-Oxohexanoyl-CoA  (cytosol)
   Genes: gnl_DSMZ_unitig_0_quiver_consensus_1499749_1501008 or gnl_DSMZ_unitig_0_quiver_consensus_2292460_2293506

4. (S)-Hydroxyhexanoyl-CoA:NAD+ oxidoreductase (rxn03249_c0), EC 1.1.1.35
   NAD + (S)-Hydroxyhexanoyl-CoA ⇌ H+ + NADH + 3-Oxohexanoyl-CoA  (cytosol)
   Genes: gnl_DSMZ_unitig_0_quiver_consensus_3280824_3278668 or gnl_DSMZ_unitig_0_quiver_consensus_41899_44052

5. Octanoyl-CoA:acetyl-CoA C-acyltransferase (rxn02680_c0), EC 2.3.1.9, 2.3.1.16
   Acetyl-CoA + Octanoyl-CoA ⇌ CoA + 3-Oxodecanoyl-CoA  (cytosol)
   Genes: gnl_DSMZ_unitig_0_quiver_consensus_1499749_1501008 or gnl_DSMZ_unitig_0_quiver_consensus_2292460_2293506

6. (S)-Hydroxydecanoyl-CoA:NAD+ oxidoreductase (rxn03244_c0), EC 1.1.1.35
   NAD + (S)-Hydroxydecanoyl-CoA ⇌ H+ + NADH + 3-Oxodecanoyl-CoA  (cytosol)
   Genes: gnl_DSMZ_unitig_0_quiver_consensus_3280824_3278668 or gnl_DSMZ_unitig_0_quiver_consensus_41899_44052

7. myristoyl-CoA:acetylCoA C-myristoyltransferase (rxn02804_c0), EC 2.3.1.9, 2.3.1.16
   Acetyl-CoA + Myristoyl-CoA ⇌ CoA + 3-Oxopalmitoyl-CoA  (cytosol)
   Genes: gnl_DSMZ_unitig_0_quiver_consensus_1499749_1501008 or gnl_DSMZ_unitig_0_quiver_consensus_2292460_2293506

8. (S)-3-Hydroxyhexadecanoyl-CoA:NAD+ oxidoreductase (rxn03239_c0), EC 1.1.1.35
   NAD + (S)-3-Hydroxyhexadecanoyl-CoA ⇌ H+ + NADH + 3-Oxopalmitoyl-CoA  (cytosol)
   Genes: gnl_DSMZ_unitig_0_quiver_consensus_3280824_3278668 or gnl_DSMZ_unitig_0_quiver_consensus_41899_44052

9. Decanoyl-CoA:acetyl-CoA C-acyltransferase (rxn03243_c0), EC 2.3.1.9, 2.3.1.16
   Acetyl-CoA + Decanoyl-CoA ⇌ CoA + 3-Oxododecanoyl-CoA  (cytosol)
   Genes: gnl_DSMZ_unitig_0_quiver_consensus_1499749_1501008 or gnl_DSMZ_unitig_0_quiver_consensus_2292460_2293506

10. (S)-3-Hydroxydodecanoyl-CoA:NAD+ oxidoreductase (rxn03242_c0), EC 1.1.1.35
   NAD + (S)-3-Hydroxydodecanoyl-CoA ⇌ H+ + NADH + 3-Oxododecanoyl-CoA  (cytosol)
   Genes: gnl_DSMZ_unitig_0_quiver_consensus_3280824_3278668 or gnl_DSMZ_unitig_0_quiver_consensus_41899_44052

11. Hexanoyl-CoA:acetyl-CoA C-acyltransferase (rxn03248_c0), EC 2.3.1.9, 2.3.1.16
   Acetyl-CoA + Hexanoyl-CoA ⇌ CoA + 3-Oxooctanoyl-CoA  (cytosol)
   Genes: gnl_DSMZ_unitig_0_quiver_consensus_1499749_1501008 or gnl_DSMZ_unitig_0_quiver_consensus_2292460_2293506

12. (S)-Hydroxyoctanoyl-CoA:NAD+ oxidoreductase (rxn03246_c0), EC 1.1.1.35
   NAD + (S)-Hydroxyoctanoyl-CoA ⇌ H+ + NADH + 3-Oxooctanoyl-CoA  (cytosol)
   Genes: gnl_DSMZ_unitig_0_quiver_consensus_3280824_3278668 or gnl_DSMZ_unitig_0_quiver_consensus_41899_44052

13. rxn03796 (rxn03796_c0), EC 2.3.1.9, 2.3.1.16
   CoA + Benzoyl acetyl-CoA ⇌ H+ + Acetyl-CoA + Benzoyl-CoA  (cytosol)
   Genes: gnl_DSMZ_unitig_0_quiver_consensus_1499749_1501008 or gnl_DSMZ_unitig_0_quiver_consensus_2292460_2293506

14. Acyl-CoA:acetyl-CoA C-acyltransferase (rxn05831_c0), EC 2.3.1.9, 2.3.1.16
   Acetyl-CoA + Acyl-CoA ⇌ CoA + 3-Oxoacyl-CoA  (cytosol)
   Genes: gnl_DSMZ_unitig_0_quiver_consensus_1499749_1501008 or gnl_DSMZ_unitig_0_quiver_consensus_2292460_2293506

15. (3S)-3-Hydroxyacyl-CoA:NAD+ oxidoreductase (rxn06037_c0), EC 1.1.1.35
   NAD + (S)-3-Hydroxyacyl-CoA ⇌ H+ + NADH + 3-Oxoacyl-CoA  (cytosol)
   Genes: gnl_DSMZ_unitig_0_quiver_consensus_3280824_3278668 or gnl_DSMZ_unitig_0_quiver_consensus_41899_44052

16. Lauroyl-CoA:acetyl-CoA C-acyltransferase (rxn06510_c0), EC 2.3.1.9, 2.3.1.16
   Acetyl-CoA + Lauroyl-CoA ⇌ CoA + 3-Oxotetradecanoyl-CoA  (cytosol)
   Genes: gnl_DSMZ_unitig_0_quiver_consensus_1499749_1501008 or gnl_DSMZ_unitig_0_quiver_consensus_2292460_2293506

17. (S)-3-Hydroxytetradecanoyl-CoA:NAD+ oxidoreductase (rxn06777_c0), EC 1.1.1.35
   H+ + NADH + 3-Oxotetradecanoyl-CoA → NAD + (S)-3-Hydroxytetradecanoyl-CoA  (cytosol)
   Genes: gnl_DSMZ_unitig_0_quiver_consensus_3280824_3278668 or gnl_DSMZ_unitig_0_quiver_consensus_41899_44052

18. rxn07681 (rxn07681_c0), EC 2.3.1.9, 2.3.1.16
   Acetyl-CoA + OPC6-CoA ⇌ CoA + 3-Oxo-OPC8-CoA  (cytosol)
   Genes: gnl_DSMZ_unitig_0_quiver_consensus_1499749_1501008 or gnl_DSMZ_unitig_0_quiver_consensus_2292460_2293506

19. rxn07680 (rxn07680_c0), EC 1.1.1.35
   NAD + 3-Hydroxy-OPC8-CoA ⇌ H+ + NADH + 3-Oxo-OPC8-CoA  (cytosol)
   Genes: gnl_DSMZ_unitig_0_quiver_consensus_3280824_3278668 or gnl_DSMZ_unitig_0_quiver_consensus_41899_44052

20. rxn07685 (rxn07685_c0), EC 2.3.1.9, 2.3.1.16
   Acetyl-CoA + OPC4-CoA ⇌ CoA + 3-Oxo-OPC6-CoA  (cytosol)
   Genes: gnl_DSMZ_unitig_0_quiver_consensus_1499749_1501008 or gnl_DSMZ_unitig_0_quiver_consensus_2292460_2293506

21. rxn07684 (rxn07684_c0), EC 1.1.1.35
   NAD + 3-Hydroxy-OPC6-CoA ⇌ H+ + NADH + 3-Oxo-OPC6-CoA  (cytosol)
   Genes: gnl_DSMZ_unitig_0_quiver_consensus_3280824_3278668 or gnl_DSMZ_unitig_0_quiver_consensus_41899_44052

22. rxn07689 (rxn07689_c0), EC 2.3.1.9, 2.3.1.16
   Acetyl-CoA + (+)-7-Isojasmonic acid CoA ⇌ CoA + 3-Oxo-OPC4-CoA  (cytosol)
   Genes: gnl_DSMZ_unitig_0_quiver_consensus_1499749_1501008 or gnl_DSMZ_unitig_0_quiver_consensus_2292460_2293506

23. rxn07688 (rxn07688_c0), EC 1.1.1.35
   NAD + 3-Hydroxy-OPC4-CoA ⇌ H+ + NADH + 3-Oxo-OPC4-CoA  (cytosol)
   Genes: gnl_DSMZ_unitig_0_quiver_consensus_3280824_3278668 or gnl_DSMZ_unitig_0_quiver_consensus_41899_44052

24. rxn07727 (rxn07727_c0), EC 2.3.1.9, 2.3.1.16
   Acetyl-CoA + (4Z,7Z,10Z,13Z,16Z,19Z)-Docosahexaenoyl-CoA ⇌ CoA + (6Z,9Z,12Z,15Z,18Z,21Z)-3-Oxotetracosahexa-6,9,12,15,18,21-enoyl-CoA  (cytosol)
   Genes: gnl_DSMZ_unitig_0_quiver_consensus_1499749_1501008 or gnl_DSMZ_unitig_0_quiver_consensus_2292460_2293506

25. rxn07743 (rxn07743_c0), EC 2.3.1.9, 2.3.1.16
   Acetyl-CoA + (4Z,7Z,10Z,13Z,16Z)-Docosapentaenoyl-CoA ⇌ CoA + (6Z,9Z,12Z,15Z,18Z)-3-Oxotetracosapenta-6,9,12,15,18-enoyl-CoA  (cytosol)
   Genes: gnl_DSMZ_unitig_0_quiver_consensus_1499749_1501008 or gnl_DSMZ_unitig_0_quiver_consensus_2292460_2293506

26. 7-methyl-3-oxo-6-octenoyl-CoA:acetyl-CoA C-acyltransferase (rxn07880_c0), EC 2.3.1.9, 2.3.1.16
   CoA + 7-Methyl-3-oxo-6-octenoyl-CoA ⇌ Acetyl-CoA + 5-Methylhex-4-enoyl-CoA  (cytosol)
   Genes: gnl_DSMZ_unitig_0_quiver_consensus_1499749_1501008 or gnl_DSMZ_unitig_0_quiver_consensus_2292460_2293506

27. 3-methylcrotonyl-CoA:acetyl-CoA C-acyltransferase (rxn07884_c0), EC 2.3.1.9, 2.3.1.16
   CoA + 5-Methyl-3-oxo-4-hexenoyl-CoA ⇌ H+ + Acetyl-CoA + Dimethylacryloyl-CoA  (cytosol)
   Genes: gnl_DSMZ_unitig_0_quiver_consensus_1499749_1501008 or gnl_DSMZ_unitig_0_quiver_consensus_2292460_2293506

28. 3beta-Hydroxyandrost-5-en-17-one:NAD+ 3-oxidoreductase/delta5-delta-4 isomerase (rxn01337_c0), EC 5.3.3.1
   NAD + DHA ⇌ H+ + NADH + Androstenedione  (cytosol)
   Genes: gnl_DSMZ_unitig_0_quiver_consensus_137215_135776

29. 3beta-Hydroxyandrost-5-en-17-one:NADP+ 3-oxidoreductase (rxn01339_c0), EC 5.3.3.1
   NADP + DHA ⇌ H+ + NADPH + Androstenedione  (cytosol)
   Genes: gnl_DSMZ_unitig_0_quiver_consensus_137215_135776

30. (S)-3-Hydroxybutanoyl-CoA:NAD+ oxidoreductase (rxn01451_c0), EC 1.1.1.35
   NAD + (S)-3-Hydroxybutyryl-CoA ⇌ H+ + NADH + Acetoacetyl-CoA  (cytosol)
   Genes: gnl_DSMZ_unitig_0_quiver_consensus_3280824_3278668 or gnl_DSMZ_unitig_0_quiver_consensus_41899_44052

31. Pregnenolone:NAD+ 3-oxidoreductase (rxn01586_c0), EC 5.3.3.1
   NAD + Pregnenolone ⇌ H+ + NADH + Progesterone  (cytosol)
   Genes: gnl_DSMZ_unitig_0_quiver_consensus_137215_135776

32. Pregnenolone:NADP+ 3-oxidoreductase (rxn01587_c0), EC 5.3.3.1
   NADP + Pregnenolone ⇌ H+ + NADPH + Progesterone  (cytosol)
   Genes: gnl_DSMZ_unitig_0_quiver_consensus_137215_135776

33. Testosterone delta5-delat4-isomerase (rxn01809_c0), EC 5.3.3.1
   H+ + NADH + Testosterone ⇌ NAD + Androstenediol  (cytosol)
   Genes: gnl_DSMZ_unitig_0_quiver_consensus_137215_135776

34. Testosterone delta5-delat4-isomerase (rxn01810_c0), EC 5.3.3.1
   H+ + NADPH + Testosterone ⇌ NADP + Androstenediol  (cytosol)
   Genes: gnl_DSMZ_unitig_0_quiver_consensus_137215_135776

35. 3-Oxo-delta5-steroid delta5-delat4-isomerase (rxn01914_c0), EC 5.3.3.1
   3-Oxo-delta5-steroid ⇌ 3-Oxo-delta4-steroid  (cytosol)
   Genes: gnl_DSMZ_unitig_0_quiver_consensus_137215_135776

36. Cortisol delta5-delat4-isomerase (rxn02038_c0), EC 5.3.3.1
   H+ + NADH + Cortisol ⇌ NAD + 11beta,17alpha,21-Trihydroxypregnenolone  (cytosol)
   Genes: gnl_DSMZ_unitig_0_quiver_consensus_137215_135776

37. Cortisol delta5-delat4-isomerase (rxn02040_c0), EC 5.3.3.1
   H+ + NADPH + Cortisol ⇌ NADP + 11beta,17alpha,21-Trihydroxypregnenolone  (cytosol)
   Genes: gnl_DSMZ_unitig_0_quiver_consensus_137215_135776

38. 17alpha-Hydroxypregnenolone:NAD+ 3-oxidoreductase (rxn02385_c0), EC 5.3.3.1
   NAD + 17alpha-Hydroxypregnenolone ⇌ H+ + NADH + 17alpha-Hydroxyprogesterone  (cytosol)
   Genes: gnl_DSMZ_unitig_0_quiver_consensus_137215_135776

39. 17alpha-Hydroxypregnenolone:NADP+ 3-oxidoreductase (rxn02386_c0), EC 5.3.3.1
   NADP + 17alpha-Hydroxypregnenolone ⇌ H+ + NADPH + 17alpha-Hydroxyprogesterone  (cytosol)
   Genes: gnl_DSMZ_unitig_0_quiver_consensus_137215_135776

40. 21-Hydroxypregnenolone:NAD+ 3-oxidoreductase (rxn02905_c0), EC 5.3.3.1
   NAD + 21-Hydroxypregnenolone ⇌ H+ + NADH + DOC  (cytosol)
   Genes: gnl_DSMZ_unitig_0_quiver_consensus_137215_135776

41. 21-Hydroxypregnenolone:NADP+ 3-oxidoreductase (rxn02906_c0), EC 5.3.3.1
   NADP + 21-Hydroxypregnenolone ⇌ H+ + NADPH + DOC  (cytosol)
   Genes: gnl_DSMZ_unitig_0_quiver_consensus_137215_135776

42. 16alpha-Hydroxyandrost-4-ene-3,17-dione delta5-delat4-isomerase (rxn03198_c0), EC 5.3.3.1
   H+ + NADH + 4-Androsten-16alpha-ol-3,17-dione ⇌ NAD + 16alpha-Hydroxydehydroepiandrosterone  (cytosol)
   Genes: gnl_DSMZ_unitig_0_quiver_consensus_137215_135776

43. 16alpha-Hydroxyandrost-4-ene-3,17-dione delta5-delat4-isomerase (rxn03199_c0), EC 5.3.3.1
   H+ + NADPH + 4-Androsten-16alpha-ol-3,17-dione ⇌ NADP + 16alpha-Hydroxydehydroepiandrosterone  (cytosol)
   Genes: gnl_DSMZ_unitig_0_quiver_consensus_137215_135776

44. 3alpha,7alpha,24-trihydroxy-5beta-cholestanoyl-CoA:NAD+ oxidoreductase (rxn03287_c0), EC 1.1.1.35
   NAD + 3alpha,7alpha,24-Trihydroxy-5beta-cholestanoyl-CoA ⇌ H+ + NADH + 3alpha,7alpha-Dihydroxy-5beta-24-oxocholestanoyl-CoA  (cytosol)
   Genes: gnl_DSMZ_unitig_0_quiver_consensus_3280824_3278668 or gnl_DSMZ_unitig_0_quiver_consensus_41899_44052

45. acetyl-CoA C-acyltransferase, putative / 3-ketoacyl-CoA thiolase, putative (rxn03288_c0), EC 2.3.1.9, 2.3.1.16
   CoA + 3alpha,7alpha-Dihydroxy-5beta-24-oxocholestanoyl-CoA → Propionyl-CoA + Chenodeoxyglycocholoyl-CoA  (cytosol)
   Genes: gnl_DSMZ_unitig_0_quiver_consensus_1499749_1501008 or gnl_DSMZ_unitig_0_quiver_consensus_2292460_2293506

46. 3alpha,7alpha,12alpha-trihydroxy-5beta-cholanoyl-CoA:propanoyl-CoA C-acyltransferase (rxn02639_c0), EC 2.3.1.176, 2.3.1.154
   Propionyl-CoA + Choloyl-CoA ⇌ CoA + 3alpha,7alpha,12alpha-Trihydroxy-5beta-24-oxocholestanoyl-CoA  (cytosol)
   Genes: gnl_DSMZ_unitig_0_quiver_consensus_3284512_3283373

47. 3alpha,7alpha,12alpha,24-tetrahydroxy-5beta-cholestanoyl-CoA:NAD+ oxidoreductase (rxn03289_c0), EC 1.1.1.35
   NAD + 3alpha,7alpha,12alpha,24-Tetrahydroxy-5beta-cholestanoyl-CoA ⇌ H+ + NADH + 3alpha,7alpha,12alpha-Trihydroxy-5beta-24-oxocholestanoyl-CoA  (cytosol)
   Genes: gnl_DSMZ_unitig_0_quiver_consensus_3280824_3278668 or gnl_DSMZ_unitig_0_quiver_consensus_41899_44052

48. 3alpha,7alpha,12alpha,24-tetrahydroxy-5beta-cholestanoyl-CoA:NAD+ oxidoreductase (rxn15495_c0), EC 1.1.1.35
   NAD + (24R,25R)-3alpha,7alpha,12alpha,24-Tetrahydroxy-5beta-cholestan-26- oyl-CoA ⇌ H+ + NADH + 3alpha,7alpha,12alpha-Trihydroxy-5beta-24-oxocholestanoyl-CoA  (cytosol)
   Genes: gnl_DSMZ_unitig_0_quiver_consensus_3280824_3278668 or gnl_DSMZ_unitig_0_quiver_consensus_41899_44052

49. 4,8,12-Trimethyltridecanoyl-CoA:propanoyl-CoA C2-4,8,12-trimethyltridecanoyltransferase (rxn03636_c0), EC 2.3.1.176, 2.3.1.154
   Propionyl-CoA + 4,8,12-Trimethyltridecanoyl-CoA ⇌ CoA + 3-Oxopristanoyl-CoA  (cytosol)
   Genes: gnl_DSMZ_unitig_0_quiver_consensus_3284512_3283373

50. Propanoyl-CoA:acetyl-CoA C-acyltransferase (rxn14138_c0), EC 2.3.1.176, 2.3.1.154
   Propionyl-CoA + Chenodeoxycholoyl-CoA ⇌ CoA + 3alpha,7alpha-Dihydroxy-5beta-24-oxocholestanoyl-CoA  (cytosol)
   Genes: gnl_DSMZ_unitig_0_quiver_consensus_3284512_3283373

51. 11-Deoxycortisol delta5-delat4-isomerase (rxn03317_c0), EC 5.3.3.1
   H+ + NADH + Cortodoxone ⇌ NAD + 17alpha,21-Dihydroxypregnenolone  (cytosol)
   Genes: gnl_DSMZ_unitig_0_quiver_consensus_137215_135776

52. 11-Deoxycortisol delta5-delat4-isomerase (rxn03319_c0), EC 5.3.3.1
   H+ + NADPH + Cortodoxone ⇌ NADP + 17alpha,21-Dihydroxypregnenolone  (cytosol)
   Genes: gnl_DSMZ_unitig_0_quiver_consensus_137215_135776

53. (3S)-3-Hydroxyacyl-CoA:NAD+ oxidoreductase (rxn03860_c0), EC 1.1.1.35
   NAD + (Hydroxymethylphenyl)succinyl-CoA ⇌ H+ + NADH + Benzoylsuccinyl-CoA  (cytosol)
   Genes: gnl_DSMZ_unitig_0_quiver_consensus_3280824_3278668 or gnl_DSMZ_unitig_0_quiver_consensus_41899_44052

54. (S)-3-hydroxyacyl-CoA:NAD+ oxidoreductase (rxn04750_c0), EC 1.1.1.35
   H+ + NADH + 3-Oxoadipyl-CoA → NAD + (3S)-3-Hydroxyadipyl-CoA  (cytosol)
   Genes: gnl_DSMZ_unitig_0_quiver_consensus_3280824_3278668 or gnl_DSMZ_unitig_0_quiver_consensus_41899_44052

55. Delta5-3-ketosteroid isomerase (rxn07271_c0), EC 5.3.3.1
   Campesterol ⇌ Campest-4-en-3beta-ol  (cytosol)
   Genes: gnl_DSMZ_unitig_0_quiver_consensus_137215_135776

56. 3-hydroxy-5-methylhex-4-enoyl-CoA:NAD+ oxidoreductase (rxn07883_c0), EC 1.1.1.35
   NAD + 3-Hydroxy-5-methylhex-4-enoyl-CoA ⇌ H+ + NADH + 5-Methyl-3-oxo-4-hexenoyl-CoA  (cytosol)
   Genes: gnl_DSMZ_unitig_0_quiver_consensus_3280824_3278668 or gnl_DSMZ_unitig_0_quiver_consensus_41899_44052

57. 3-hydroxyacyl-CoA dehydrogenase (3-oxooctadecanoyl-CoA) (rxn08700_c0), EC 1.1.1.35
   NAD + (S)-3-Hydroxyoctadecanoyl-CoA → H+ + NADH + 3-Oxostearoyl-CoA  (cytosol)
   Genes: gnl_DSMZ_unitig_0_quiver_consensus_3280824_3278668 or gnl_DSMZ_unitig_0_quiver_consensus_41899_44052

58. 3-ketoacyl-CoA thiolase (rxn08767_c0), EC 2.3.1.9, 2.3.1.16
   CoA + 3-Oxostearoyl-CoA → H+ + Acetyl-CoA + Palmitoyl-CoA  (cytosol)
   Genes: gnl_DSMZ_unitig_0_quiver_consensus_1499749_1501008 or gnl_DSMZ_unitig_0_quiver_consensus_2292460_2293506

59. 3-Hydroxy-2-methylpropanoate:NAD+ oxidoreductase (rxn15510_c0), EC 1.1.1.35
   NAD + (2R)-3-hydroxy-2-methylpropanoate ⇌ H+ + NADH + (2S)-2-methyl-3-oxopropanoate  (cytosol)
   Genes: gnl_DSMZ_unitig_0_quiver_consensus_3280824_3278668 or gnl_DSMZ_unitig_0_quiver_consensus_41899_44052

Genes: gnl_DSMZ_unitig_0_quiver_consensus_1499749_1501008, gnl_DSMZ_unitig_0_quiver_consensus_2292460_2293506, gnl_DSMZ_unitig_0_quiver_consensus_137215_135776, gnl_DSMZ_unitig_0_quiver_consensus_3280824_3278668, gnl_DSMZ_unitig_0_quiver_consensus_41899_44052, gnl_DSMZ_unitig_0_quiver_consensus_3284512_3283373